Nitrogen metabolism in Peptoniphilus lacydonensis
Subsystem of 1673725.3 (emmamglass/ProbioticsAndWomensHealth), a genome-scale metabolic model of Peptoniphilus lacydonensis. It holds 3 reactions and 7 genes.
The model file names no subsystems; reactions are grouped by the subsystem or pathway that their identifiers have in BiGG, VMH, KEGG or MetaCyc, so a group may be only a fragment of its pathway.
Gene identifiers with a prefix, such as phar:NCTC13077_01036, appear to be sequence matches in KEGG and can belong to other species.

1. ATP:carbamate phosphotransferase (rxn01016_c), EC 2.7.2.2
   Carbamate + ATP <-> ADP + Carbamoylphosphate  (cytosol)
   Genes: phar:NCTC13077_01036 or haxi:HAALTHF_04080n or amyt:AMYT_0887

2. Hydroxylamine Reductase (Nadh) (rxn27936_c), EC 1.7.1.10, 1.7.99.1
   Hydroxylamine + NADH + 2 H+ -> H2O + NAD + NH3  (cytosol)
   Genes: mew:MSWAN_2151 or lua:D4A81_03675 or phar:NCTC13077_00430

3. reduced ferredoxin:dinitrogen oxidoreductase (ATP-hydrolysing) (rxn06874_c), EC 1.18.6.1
   N2 + 16 H2O + 16 ATP + 8 Reducedferredoxin <-> 16 ADP + 16 Phosphate + 2 NH3 + 6 H+ + 8 Oxidizedferredoxin + H2  (cytosol)
   Genes: cpat:CLPA_c14250